Lactobacillus sakei strain RI-404 (Tjmoutinho/Lactobacillus): Exchange and demand reactions
Organism: Latilactobacillus sakei
92 reactions.

Boundary reactions, extracellular, both ways: L-methionine R-oxide; Pb; L-alanylglycine; ala-L-Thr-L; ala-L-glu-L; Salicin; Cd2+; GLUM; D-Fructose; H2O; L-Glutamate; Na+; Cu2+; D-Mannitol; Cys-Gly; H+; GLCN; L-Arginine; Ornithine; Maltose; Glycerol; Gly-Met; Phosphate; L-Methionine; Choline sulfate; Zn2+; Choline; ala-L-asp-L; Sucrose; Dulcose; Gly-Phe; L-Serine; D-Methionine; N-Acetyl-D-glucosamine; Butyro-betaine; Gly-Cys; Ursin; XAN; Gly-Gln; Allantoin; Sorbitol; Cytosine; Mg; D-Mannose; Thiamin; L-Lysine; BET; Gly-Tyr; fe3; Mn2+; Co2+; ARSENOBETAINE; L-Methionine S-oxide; Hg2+; Ala-Leu; gly-asp-L; D-Glucose; TRHL; D-Ribose; HYXN; crotonobetaine; gly-pro-L; Gly-Leu; BIOT; O2; gly-glu-L; Ala-Gln; Uracil; met-L-ala-L; gly-asn-L; K+; LACT; Ala-His; CELB; CO2; ocdca; Folate; meso-2,6-Diaminopimelate; Putrescine; CoA; Ca2+; L-Isoleucine; Sulfate; Menaquinone 7; Cl-; Heme; NADP; L-Valine; L-Tryptophan; Riboflavin; Spermidine.
Boundary reactions, cytosol, both ways: Biomass.